De Novo Triacylglycerol Biosynthesis TG(i-22:0/i-13:0/10:0) (SMP0042130, PW043034)

Organism: Homo sapiens
Category: Metabolic

Description
A triglyceride (TG, triacylglycerol, TAG, or triacylglyceride) is an ester derived from glycerol and three fatty acids. Triglycerides are the main constituents of body fat in humans and other animals, as well as vegetable fat. They are also present in the blood to enable the bidirectional transference of adipose fat and blood glucose from the liver, and are a major component of human skin oils. (Wikipedia) De novo biosynthesis of triglycerides is also known as the phosphatidic acid pathway, and it is mainly associated with the liver and adipose tissue. All membrane-localized enzymes are coloured dark green in the image. First, dihydroxyacetone phosphate (or glycerone phosphate) from glycolysis is used by the cytosolic enzyme glycerol-3-phosphate dehydrogenase [NAD(+)] to synthesize sn-glycerol 3-phosphate. Second, the mitochondrial outer membrane enzyme glycerol-3-phosphate acyltransferase esterifies an acyl-group to the sn-1 position of sn-glycerol 3-phosphate to form 1-acyl-sn-glycerol 3-phosphate (lysophosphatidic acid or LPA). The next three steps are localized to the endoplasmic reticulum membrane. The enzyme 1-acyl-sn-glycerol-3-phosphate acyltransferase converts LPA into phosphatidic acid (1,2-diacyl-sn-glycerol 3-phosphate) by esterifying an acyl-group to the sn-2 position of the glycerol backbone. Next, magnesium-dependent phosphatidate phosphatase catalyzes the conversion of phosphatidic acid into diacylglycerol. Last, the enzyme diacylglycerol O-acyltransferase synthesizes triacylglycerol from diacylglycerol and a fatty acyl-CoA.

Steps
1. NADH + Dihydroxyacetone phosphate + Hydrogen Ion => NAD + Glycerol 3-phosphate; catalyst: Glycerol-3-phosphate dehydrogenase [NAD(+)], cytoplasmic (GPD1)
2. Isodocosanoyl-CoA + Glycerol 3-phosphate => Coenzyme A + LPA(i-22:0/0:0); catalyst: Glycerol-3-phosphate acyltransferase 1, mitochondrial (GPAM)
3. LPA(i-22:0/0:0) + Isotridecanoyl-CoA => Coenzyme A + PA(i-22:0/i-13:0); catalyst: 1-acyl-sn-glycerol-3-phosphate acyltransferase alpha (AGPAT1)
4. Water + PA(i-22:0/i-13:0) => DG(i-22:0/i-13:0/0:0) + Phosphate; catalyst: Phosphatidate phosphatase LPIN1 (LPIN1)
5. DG(i-22:0/i-13:0/0:0) + Decanoyl-CoA => Coenzyme A + TG(i-22:0/i-13:0/10:0); catalyst: Diacylglycerol O-acyltransferase 1 (DGAT1)

Linked pathways
Glycolysis via Dihydroxyacetone phosphate

Proteins
Glycerol-3-phosphate acyltransferase 1, mitochondrial (GPAM, Q9HCL2); Glycerol-3-phosphate dehydrogenase [NAD(+)], cytoplasmic (GPD1, P21695); 1-acyl-sn-glycerol-3-phosphate acyltransferase alpha (AGPAT1, Q99943); Diacylglycerol O-acyltransferase 1 (DGAT1, O75907); Phosphatidate phosphatase LPIN1 (LPIN1, Q14693)

Metabolites
Coenzyme A; DG(i-22:0/i-13:0/0:0); Decanoyl-CoA; Dihydroxyacetone phosphate; Glycerol 3-phosphate; Hydrogen Ion; Isodocosanoyl-CoA; Isotridecanoyl-CoA; LPA(i-22:0/0:0); NAD; NADH; PA(i-22:0/i-13:0); Phosphate; TG(i-22:0/i-13:0/10:0); Water

References
PMID 18238778, PMID 21873652, PMID 16214399, PMID 8944226, PMID 24549054, PMID 7772607, PMID 14702039, PMID 17974005